One subsystem of Lactobacillus plantarum strain Lp820 (Tjmoutinho/Lactobacillus), a genome-scale metabolic model of Lactiplantibacillus plantarum: 3 reactions and 2 genes.
The model file names no subsystems; reactions are grouped by the subsystem or pathway that their identifiers have in BiGG, VMH, KEGG or MetaCyc, so a group may be only a fragment of its pathway.

reaction | equation | compartment | EC | gene rule | PMID
L-3-Aminobutyryl-CoA ammonia-lyase | L-3-Aminobutyryl-CoA <-> NH3 + H+ + Crotonyl-CoA | cytosol | 4.3.1.14 | 1590_._585_._peg_._1683 | -
6-Amino-2-oxohexanoate cyclation | 2-Oxo-6-aminocaproate -> H2O + H+ + delta1-Piperideine-2-carboxylate | cytosol | - | - | -
N2-(D-1-carboxylethyl)-L-lysine:NADP+ oxidoreductase (L-lysine-forming) | H2O + NADP + Lysopine <-> NADPH + Pyruvate + L-Lysine + H+ | cytosol | 1.5.1.16 | 1590_._585_._peg_._2010 | -

Subsystem: Lysine degradation